One subsystem of 1055527.3 (emmamglass/PATHGENN), a genome-scale metabolic model of Helicobacter pylori ELS37: 10 reactions and 9 genes.
The model file names no subsystems; reactions are grouped by the subsystem or pathway that their identifiers have in BiGG, VMH, KEGG or MetaCyc, so a group may be only a fragment of its pathway.
The model names genes by KEGG entries, such as hpg:HPG27_586. These are probably homologs, not this organism's own genes.

1. (E)-4-hydroxy-3-methylbut-2-en-1-yl-diphosphate:oxidized ferredoxin, EC 1.17.7.1
   2-C-methyl-D-erythritol2-4-cyclodiphosphate + 2 H+ + 2 Reducedferredoxin <-> 1-Hydroxy-2-methyl-2-butenyl 4-diphosphate + H2O + 2 Oxidizedferredoxin  (cytosol)
   Genes: hpg:HPG27_586

2. (E)-4-hydroxy-3-methylbut-2-en-1-yl diphosphate reductase, EC 1.17.1.2
   NADH + H+ + 1-Hydroxy-2-methyl-2-butenyl 4-diphosphate -> DMAPP + H2O + NAD  (cytosol)
   Genes: hpy:HP0400 or sth:STH1670

3. (2E,6E)-farnesyl diphosphate synthetase, EC 2.5.1.1
   Isopentenyldiphosphate + DMAPP -> PPi + H+ + Geranyldiphosphate  (cytosol)
   Genes: hpe:HPELS_01860

4. (2E,6E)-farnesyl diphosphate synthase, EC 2.5.1.10
   Geranyldiphosphate + Isopentenyldiphosphate -> Farnesyldiphosphate + PPi + H+  (cytosol)
   Genes: hpe:HPELS_01860

5. (2E,6E)-Farnesyl-Diphosphate:Isopentenyl-Diphosphate Farnesyltranstransferase (Adding 5 Isopentenyl Units), EC 2.5.1.90
   5 Isopentenyldiphosphate + Farnesyldiphosphate -> 5 PPi + 5 H+ + Farnesylfarnesylgeraniol  (cytosol)
   Genes: hpe:HPELS_05555

6. (E)-4-hydroxy-3-methylbut-2-en-1-yl diphosphate reductase, EC 1.17.1.2
   NADPH + H+ + 1-Hydroxy-2-methyl-2-butenyl 4-diphosphate -> Isopentenyldiphosphate + H2O + NADP  (cytosol)
   Genes: hpy:HP0400 or sth:STH1670

7. Di-Trans,Poly-Cis-Decaprenyl-Diphosphate:Isopentenyl-Diphosphate, EC 2.5.1.31
   trans,trans,cis-Geranylgeranyl diphosphate + 7 Isopentenyldiphosphate -> 7 PPi + 7 H+ + Bactoprenyl diphosphate  (cytosol)
   Genes: hpe:HPELS_06335

8. 1-Deoxy-D-xylulose-5-phosphate isomeroreductase, EC 1.1.1.267
   2-C-methyl-D-erythritol4-phosphate + NADP <-> NADPH + H+ + 1-deoxy-D-xylulose5-phosphate  (cytosol)
   Genes: hpe:HPELS_05690

9. 2-C-methyl-D-erythritol 2,4-cyclodiphosphate synthase, EC 4.6.1.12
   CMP + 2-C-methyl-D-erythritol2-4-cyclodiphosphate -> 2-phospho-4--cytidine5-diphospho-2-C-methyl-D-erythritol  (cytosol)
   Genes: hpe:HPELS_04605

10. Cdp-Me Kinase, EC 2.7.1.148
   4--cytidine5-diphospho-2-C-methyl-D-erythritol + ATP <-> ADP + H+ + 2-phospho-4--cytidine5-diphospho-2-C-methyl-D-erythritol  (cytosol)
   Genes: hpe:HPELS_07420

Subsystem: Terpenoid backbone biosynthesis